D-galactarate, D-glucarate and D-glycerate catabolism in Ralstonia pseudosolanacearum GMI1000
Subsystem of Ralstonia_solanacearum_GMI1000_SEED_model (yw595/SEED), a genome-scale metabolic model of Ralstonia pseudosolanacearum GMI1000. It holds 5 reactions and 8 genes.

reaction | equation | compartment | EC | gene rule | PMID
rxn03887: D-galactarate hydro-lyase | D-Mucic acid -> H2O + 5-Dehydro-4-deoxy-D-glucarate | cytosol | 4.2.1.42 | peg.4270 | -
rxn01634: 5-Dehydro-4-deoxy-D-glucarate hydro-lyase (decarboxylating) | H+ + 5-Dehydro-4-deoxy-D-glucarate -> H2O + CO2 + 2,5-Dioxopentanoate | cytosol | 4.2.1.41 | peg.4266 | -
rxn01989: D-Glucarate hydro-lyase | D-Glucarate -> H2O + 5-Dehydro-4-deoxy-D-glucarate | cytosol | 4.2.1.40 | (peg.1079) or (peg.4269) | -
rxn01102: ATP:(R)-glycerate 3-phosphotransferase | ATP + Glycerate <-> ADP + 3-Phosphoglycerate | cytosol | 2.7.1.31 | (peg.486) or (peg.4887) | -
rxn01280: (R)-Glycerate:NAD+ oxidoreductase | NAD + Glycerate <-> NADH + H+ + Tartronate semialdehyde | cytosol | 1.1.1.60 | (peg.2429) or (peg.3281) | -